A KEGG organism pathway
Organism: Saccharolobus solfataricus 98/2 (Prokaryotes > Archaea > Thermoproteota > Saccharolobus)
The steps and any description are KEGG's general ones. This genome's genes are matched to them by orthology.

Reaction sequence 1
1) Acetyl-CoA => Malonyl-CoA. ATP + Acetyl-CoA + HCO3- <=> ADP + Orthophosphate + Malonyl-CoA (R00742, EC 6.4.1.2). Catalysed by acetyl-CoA/propionyl-CoA carboxylase: Ssol_0270; acetyl-CoA/propionyl-CoA carboxylase: Ssol_0268; biotin carboxyl carrier protein: Ssol_0269.
2) Malonyl-CoA => 3-Oxopropanoate. 3-Oxopropanoate + CoA + NADP+ <=> Malonyl-CoA + NADPH + H+ (R00740, EC 1.2.1.75). Catalysed by malonyl-CoA/succinyl-CoA reductase (NADPH): Ssol_2908.
3) 3-Oxopropanoate => 3-Hydroxypropanoate. 3-Hydroxypropanoate + NADP+ <=> 3-Oxopropanoate + NADPH + H+ (R09289, EC 1.1.1.298). Catalysed by 3-hydroxypropionate dehydrogenase (NADP+): Ssol_1706.
4) 3-Hydroxypropanoate => 3-Hydroxypropionyl-CoA. 3-Hydroxypropionyl-CoA + Diphosphate + AMP <=> 3-Hydroxypropanoate + CoA + ATP (R09286, EC 6.2.1.36). Catalysed by 3-hydroxypropionyl-coenzyme A synthetase: Ssol_0940.
5) 3-Hydroxypropionyl-CoA => Propenoyl-CoA. 3-Hydroxypropionyl-CoA <=> Propenoyl-CoA + H2O (R03045, EC 4.2.1.116). Catalysed by 3-hydroxypropionyl-coenzyme A dehydratase: Ssol_1713.
6) Propenoyl-CoA => Propanoyl-CoA. Propanoyl-CoA + NADP+ <=> Propenoyl-CoA + NADPH + H+ (R00919, EC 1.3.1.84). Catalysed by acryloyl-coenzyme A reductase: Ssol_0305, Ssol_1823.
7) Propanoyl-CoA => (S)-Methylmalonyl-CoA. ATP + Propanoyl-CoA + HCO3- <=> ADP + Orthophosphate + (S)-Methylmalonyl-CoA (R01859, EC 6.4.1.3). Catalysed by acetyl-CoA/propionyl-CoA carboxylase: Ssol_0270; acetyl-CoA/propionyl-CoA carboxylase: Ssol_0268; biotin carboxyl carrier protein: Ssol_0269.
8) (S)-Methylmalonyl-CoA => (R)-Methylmalonyl-CoA. (R)-Methylmalonyl-CoA <=> (S)-Methylmalonyl-CoA (R02765, EC 5.1.99.1). Catalysed by methylmalonyl-CoA/ethylmalonyl-CoA epimerase: Ssol_0230.
9) (R)-Methylmalonyl-CoA <=> Succinyl-CoA (R00833, EC 5.4.99.2). Catalysed by methylmalonyl-CoA mutase, N-terminal domain: Ssol_0229; methylmalonyl-CoA mutase, C-terminal domain: Ssol_0081.
10) Succinyl-CoA => Succinate semialdehyde. Succinyl-CoA + NADPH + H+ <=> Succinate semialdehyde + NADP+ + CoA (R09280, EC 1.2.1.76). Catalysed by malonyl-CoA/succinyl-CoA reductase (NADPH): Ssol_2908.
11) Succinate semialdehyde <=> 4-Hydroxybutanoic acid. 4-Hydroxybutanoic acid + NADP+ <=> Succinate semialdehyde + H+ + NADPH (R09281, EC 1.1.1.-). Catalysed by succinate semialdehyde reductase (NADPH): Ssol_1454.
12) 4-Hydroxybutanoic acid => 4-Hydroxybutyryl-CoA. 4-Hydroxybutanoic acid + ATP + CoA <=> 4-Hydroxybutyryl-CoA + AMP + Diphosphate (R09279, EC 6.2.1.40). Catalysed by 4-hydroxybutyrate---CoA ligase (AMP-forming): Ssol_2425.
13) 4-Hydroxybutyryl-CoA <=> Crotonoyl-CoA. 4-Hydroxybutyryl-CoA <=> Crotonoyl-CoA + H2O (R10782, EC 4.2.1.120). Catalysed by 4-hydroxybutyryl-CoA dehydratase / vinylacetyl-CoA-Delta-isomerase: Ssol_0312, Ssol_0550.
14) Crotonoyl-CoA <=> (S)-3-Hydroxybutanoyl-CoA. (S)-3-Hydroxybutanoyl-CoA <=> Crotonoyl-CoA + H2O (R03026, EC 4.2.1.17). Catalysed by enoyl-CoA hydratase / 3-hydroxyacyl-CoA dehydrogenase: Ssol_0321, Ssol_0673.
15) (S)-3-Hydroxybutanoyl-CoA <=> Acetoacetyl-CoA. (S)-3-Hydroxybutanoyl-CoA + NAD+ <=> Acetoacetyl-CoA + NADH + H+ (R01975, EC 1.1.1.35). Catalysed by enoyl-CoA hydratase / 3-hydroxyacyl-CoA dehydrogenase: Ssol_0321, Ssol_0673.
16) Acetoacetyl-CoA <=> Acetyl-CoA. 2 Acetyl-CoA <=> CoA + Acetoacetyl-CoA (R00238, EC 2.3.1.16, 2.3.1.9). Catalysed by acetyl-CoA C-acetyltransferase: Ssol_0188, Ssol_0435, Ssol_0510, Ssol_0675, Ssol_1608, Ssol_2781, Ssol_2782.

Reaction sequence 2 (genes listed for only part of it)
1) Acetyl-CoA + Oxaloacetate <=> Citrate. Citrate + CoA <=> Acetyl-CoA + H2O + Oxaloacetate (R00351, EC 2.3.3.1). Catalysed by citrate synthase: Ssol_0398.
2) Citrate => Isocitrate. Citrate <=> cis-Aconitate + H2O (R01325, EC 4.2.1.3). Catalysed by aconitate hydratase: Ssol_2068. Then: Isocitrate <=> cis-Aconitate + H2O (R01900, EC 4.2.1.3). Catalysed by aconitate hydratase: Ssol_2068. Alternatively: Citrate <=> Isocitrate (R01324, EC 4.2.1.3). Catalysed by aconitate hydratase: Ssol_2068.
3) Isocitrate => 2-Oxoglutarate. Isocitrate + NADP+ <=> Oxalosuccinate + NADPH + H+ (R01899, EC 1.1.1.42). Catalysed by isocitrate dehydrogenase: Ssol_0001. Then: Oxalosuccinate <=> 2-Oxoglutarate + CO2 (R00268, EC 1.1.1.42). Catalysed by isocitrate dehydrogenase: Ssol_0001. Alternatively: Isocitrate + NADP+ <=> 2-Oxoglutarate + CO2 + NADPH + H+ (R00267, EC 1.1.1.42). Catalysed by isocitrate dehydrogenase: Ssol_0001.
4) 2-Oxoglutarate + Enzyme N6-(lipoyl)lysine => [Dihydrolipoyllysine-residue succinyltransferase] S-succinyldihydrolipoyllysine. Reaction R00621 then R03316 or R01700. No gene is listed for this step.
5) [Dihydrolipoyllysine-residue succinyltransferase] S-succinyldihydrolipoyllysine => Succinyl-CoA + Enzyme N6-(dihydrolipoyl)lysine. Reaction R02570. No gene is listed for this step.
6) Enzyme N6-(dihydrolipoyl)lysine => Enzyme N6-(lipoyl)lysine. Enzyme N6-(dihydrolipoyl)lysine + NAD+ <=> Enzyme N6-(lipoyl)lysine + NADH + H+ (R07618, EC 1.8.1.4). Catalysed by dihydrolipoyl dehydrogenase: Ssol_0370, Ssol_2095, Ssol_2362, Ssol_2394.
- Alternative to steps 4-5: 2-Oxoglutarate <=> Succinyl-CoA. 2 Reduced ferredoxin + Succinyl-CoA + CO2 + 2 H+ <=> 2 Oxidized ferredoxin + 2-Oxoglutarate + CoA (R01197, EC 1.2.7.11, 1.2.7.3). Catalysed by 2-oxoglutarate/2-oxoacid ferredoxin oxidoreductase subunit alpha: Ssol_0633; 2-oxoglutarate/2-oxoacid ferredoxin oxidoreductase subunit beta: Ssol_0634.
7) Succinyl-CoA <=> Succinate. ATP + Succinate + CoA <=> ADP + Orthophosphate + Succinyl-CoA (R00405, EC 6.2.1.5). Catalysed by succinyl-CoA synthetase alpha subunit: Ssol_0294; succinyl-CoA synthetase beta subunit: Ssol_0293.
8) Succinate <=> Fumarate. Quinone + Succinate <=> Hydroquinone + Fumarate (R02164, EC 1.3.5.1). Catalysed by succinate dehydrogenase flavoprotein subunit: Ssol_0170; succinate dehydrogenase iron-sulfur subunit: Ssol_0171; succinate dehydrogenase cytochrome b subunit: Ssol_0172; succinate dehydrogenase subunit D: Ssol_0173.
9) Fumarate <=> (S)-Malate. (S)-Malate <=> Fumarate + H2O (R01082, EC 4.2.1.2). Catalysed by fumarate hydratase, class II: Ssol_2053.
10) (S)-Malate <=> Oxaloacetate. (S)-Malate + NAD+ <=> Oxaloacetate + NADH + H+ (R00342, EC 1.1.1.37). Catalysed by malate dehydrogenase: Ssol_0394.

Reaction sequence 3
1) Glycerone phosphate <=> D-Glyceraldehyde 3-phosphate. D-Glyceraldehyde 3-phosphate <=> Glycerone phosphate (R01015, EC 5.3.1.1). Catalysed by triosephosphate isomerase (TIM): Ssol_0401.
2) D-Glyceraldehyde 3-phosphate <=> 3-Phospho-D-glyceroyl phosphate. D-Glyceraldehyde 3-phosphate + Orthophosphate + NAD+ <=> 3-Phospho-D-glyceroyl phosphate + NADH + H+ (R01061, EC 1.2.1.59). Catalysed by glyceraldehyde-3-phosphate dehydrogenase (NAD(P)+) (phosphorylating): Ssol_1613. Alternatively: D-Glyceraldehyde 3-phosphate + Orthophosphate + NADP+ <=> 3-Phospho-D-glyceroyl phosphate + NADPH + H+ (R01063, EC 1.2.1.59). Catalysed by glyceraldehyde-3-phosphate dehydrogenase (NAD(P)+) (phosphorylating): Ssol_1613.
3) 3-Phospho-D-glyceroyl phosphate <=> 3-Phospho-D-glycerate. ATP + 3-Phospho-D-glycerate <=> ADP + 3-Phospho-D-glyceroyl phosphate (R01512, EC 2.7.2.3). Catalysed by phosphoglycerate kinase: Ssol_1614.
4) 3-Phospho-D-glycerate <=> 2-Phospho-D-glycerate. 2-Phospho-D-glycerate <=> 3-Phospho-D-glycerate (R01518, EC 5.4.2.11, 5.4.2.12). Catalysed by 2,3-bisphosphoglycerate-dependent phosphoglycerate mutase: Ssol_0055; 2,3-bisphosphoglycerate-independent phosphoglycerate mutase: Ssol_1394.
5) 2-Phospho-D-glycerate <=> Phosphoenolpyruvate. 2-Phospho-D-glycerate <=> Phosphoenolpyruvate + H2O (R00658, EC 4.2.1.11). Catalysed by enolase 1/2/3: Ssol_1894.
6) Phosphoenolpyruvate => Pyruvate. ATP + Pyruvate <=> ADP + Phosphoenolpyruvate (R00200, EC 2.7.1.40). Catalysed by pyruvate kinase: Ssol_1961.

Reaction sequence 4
1) D-Gluconic acid => 2-Dehydro-3-deoxy-D-gluconate. D-Gluconic acid <=> 2-Dehydro-3-deoxy-D-gluconate + H2O (R01538, EC 4.2.1.140). Catalysed by gluconate/galactonate dehydratase: Ssol_0475, Ssol_0935.
2) 2-Dehydro-3-deoxy-D-gluconate => 2-Dehydro-3-deoxy-6-phospho-D-gluconate. ATP + 2-Dehydro-3-deoxy-D-gluconate <=> ADP + 2-Dehydro-3-deoxy-6-phospho-D-gluconate (R01541, EC 2.7.1.178). Catalysed by 2-dehydro-3-deoxyglucono/galactono-kinase: Ssol_0933.
3) 2-Dehydro-3-deoxy-6-phospho-D-gluconate <=> D-Glyceraldehyde 3-phosphate + Pyruvate (R05605, EC 4.1.2.55). Catalysed by 2-dehydro-3-deoxy-phosphogluconate/2-dehydro-3-deoxy-6-phosphogalactonate aldolase: Ssol_0934.
4) New starting compound: D-Galactonate => 2-Dehydro-3-deoxy-D-galactonate. D-Galactonate <=> 2-Dehydro-3-deoxy-D-galactonate + H2O (R03033, EC 4.2.1.140). Catalysed by gluconate/galactonate dehydratase: Ssol_0475, Ssol_0935.
5) 2-Dehydro-3-deoxy-D-galactonate => 2-Dehydro-3-deoxy-6-phospho-D-galactonate. ATP + 2-Dehydro-3-deoxy-D-galactonate <=> ADP + 2-Dehydro-3-deoxy-6-phospho-D-galactonate (R03387, EC 2.7.1.178). Catalysed by 2-dehydro-3-deoxyglucono/galactono-kinase: Ssol_0933.
6) 2-Dehydro-3-deoxy-6-phospho-D-galactonate => D-Glyceraldehyde 3-phosphate. 2-Dehydro-3-deoxy-6-phospho-D-galactonate <=> Pyruvate + D-Glyceraldehyde 3-phosphate (R01064, EC 4.1.2.55). Catalysed by 2-dehydro-3-deoxy-phosphogluconate/2-dehydro-3-deoxy-6-phosphogalactonate aldolase: Ssol_0934.
7) D-Glyceraldehyde 3-phosphate => 3-Phospho-D-glycerate. D-Glyceraldehyde 3-phosphate + NADP+ + H2O <=> 3-Phospho-D-glycerate + NADPH + H+ (R01058, EC 1.2.1.90). Catalysed by glyceraldehyde-3-phosphate dehydrogenase [NAD(P)+]: Ssol_0932. Alternatively: D-Glyceraldehyde 3-phosphate + NAD+ + H2O <=> 3-Phospho-D-glycerate + NADH + H+ (R10860, EC 1.2.1.90). Catalysed by glyceraldehyde-3-phosphate dehydrogenase [NAD(P)+]: Ssol_0932.

Reaction sequence 5
1) Glycine + Lipoylprotein <=> [Protein]-S8-aminomethyldihydrolipoyllysine + CO2 (R03425, EC 1.4.4.2). Catalysed by glycine cleavage system P protein (glycine dehydrogenase) subunit 1: Ssol_1899; glycine cleavage system P protein (glycine dehydrogenase) subunit 2: Ssol_1898.
2) [Protein]-S8-aminomethyldihydrolipoyllysine + Tetrahydrofolate <=> Dihydrolipoylprotein + 5,10-Methylenetetrahydrofolate + Ammonia (R04125, EC 2.1.2.10). Catalysed by glycine cleavage system T protein (aminomethyltransferase): Ssol_1900.
3) Dihydrolipoylprotein => Lipoylprotein. Dihydrolipoylprotein + NAD+ <=> Lipoylprotein + NADH + H+ (R03815, EC 1.8.1.4). Catalysed by dihydrolipoyl dehydrogenase: Ssol_0370, Ssol_2095, Ssol_2362, Ssol_2394.
4) From the substrate of step 2: Glycine + Tetrahydrofolate => Ammonia + 5,10-Methylenetetrahydrofolate. Glycine + Tetrahydrofolate + NAD+ <=> 5,10-Methylenetetrahydrofolate + Ammonia + CO2 + NADH + H+ (R01221, EC 1.4.1.27). Catalysed by glycine cleavage system P protein (glycine dehydrogenase) subunit 1: Ssol_1899; glycine cleavage system P protein (glycine dehydrogenase) subunit 2: Ssol_1898; dihydrolipoyl dehydrogenase: Ssol_0370, Ssol_2095, Ssol_2362, Ssol_2394; glycine cleavage system T protein (aminomethyltransferase): Ssol_1900; glycine cleavage system H protein: Ssol_1901, Ssol_2035, Ssol_2078.

Reaction sequence 6
1) D-Gluconic acid => 2-Dehydro-3-deoxy-D-gluconate. Reaction R01538 (Ssol_0475, Ssol_0935), as in step 1 of reaction sequence 4.
2) 2-Dehydro-3-deoxy-D-gluconate <=> D-Glyceraldehyde + Pyruvate (R08570, EC 4.1.2.55). Catalysed by 2-dehydro-3-deoxy-phosphogluconate/2-dehydro-3-deoxy-6-phosphogalactonate aldolase: Ssol_0934.
3) New starting compound: D-Galactonate => 2-Dehydro-3-deoxy-D-galactonate. Reaction R03033 (Ssol_0475, Ssol_0935), as in step 4 of reaction sequence 4.
4) 2-Dehydro-3-deoxy-D-galactonate => D-Glyceraldehyde + Pyruvate. 2-Dehydro-3-deoxy-D-galactonate <=> Pyruvate + D-Glyceraldehyde (R10616, EC 4.1.2.55). Catalysed by 2-dehydro-3-deoxy-phosphogluconate/2-dehydro-3-deoxy-6-phosphogalactonate aldolase: Ssol_0934.
5) D-Glyceraldehyde => D-Glycerate. D-Glyceraldehyde + H2O + Acceptor <=> D-Glycerate + Reduced acceptor (R10324, EC 1.2.99.8). Catalysed by glyceraldehyde dehydrogenase large subunit: Ssol_0450; glyceraldehyde dehydrogenase medium subunit: Ssol_0448; glyceraldehyde dehydrogenase small subunit: Ssol_0449.

Reaction sequence 7
1) D-Fructose 6-phosphate <=> D-arabino-Hex-3-ulose 6-phosphate. D-arabino-Hex-3-ulose 6-phosphate <=> D-Fructose 6-phosphate (R05339, EC 5.3.1.27). Catalysed by 6-phospho-3-hexuloisomerase: Ssol_1130.
2) D-arabino-Hex-3-ulose 6-phosphate <=> D-Ribulose 5-phosphate. D-Ribulose 5-phosphate + Formaldehyde <=> D-arabino-Hex-3-ulose 6-phosphate (R05338, EC 4.1.2.43). Catalysed by 3-hexulose-6-phosphate synthase: Ssol_1184.
3) D-Ribulose 5-phosphate <=> D-Ribose 5-phosphate. D-Ribose 5-phosphate <=> D-Ribulose 5-phosphate (R01056, EC 5.3.1.6). Catalysed by ribose 5-phosphate isomerase A: Ssol_1958.

Reaction sequence 8
1) Acetyl-CoA <=> Pyruvate. 2 Reduced ferredoxin + Acetyl-CoA + CO2 + 2 H+ <=> 2 Oxidized ferredoxin + Pyruvate + CoA (R01196, EC 1.2.7.1, 1.2.7.11). Catalysed by pyruvate ferredoxin oxidoreductase alpha subunit: Ssol_0569, Ssol_2858; pyruvate ferredoxin oxidoreductase beta subunit: Ssol_0568, Ssol_2170, Ssol_2859; pyruvate ferredoxin oxidoreductase delta subunit: Ssol_0570, Ssol_2172, Ssol_2857; pyruvate ferredoxin oxidoreductase gamma subunit: Ssol_0571, Ssol_2173; 2-oxoglutarate/2-oxoacid ferredoxin oxidoreductase subunit alpha: Ssol_0633; 2-oxoglutarate/2-oxoacid ferredoxin oxidoreductase subunit beta: Ssol_0634.
2) Pyruvate => Phosphoenolpyruvate. ATP + Pyruvate + H2O <=> AMP + Phosphoenolpyruvate + Orthophosphate (R00199, EC 2.7.9.2). Catalysed by pyruvate, water dikinase: Ssol_1867.
3) Phosphoenolpyruvate => Oxaloacetate. Orthophosphate + Oxaloacetate <=> H2O + Phosphoenolpyruvate + CO2 (R00345, EC 4.1.1.31). Catalysed by phosphoenolpyruvate carboxylase: Ssol_0074.
4) Oxaloacetate <=> (S)-Malate. Reaction R00342 (Ssol_0394), as in step 10 of reaction sequence 2.
5) (S)-Malate <=> Fumarate. Reaction R01082 (Ssol_2053), as in step 9 of reaction sequence 2.
6) Fumarate <=> Succinate. Reaction R02164 (Ssol_0170, Ssol_0171, Ssol_0172, Ssol_0173), as in step 8 of reaction sequence 2.
7) Succinate <=> Succinyl-CoA. Reaction R00405 (Ssol_0294, Ssol_0293), as in step 7 of reaction sequence 2.
8) Succinyl-CoA => Succinate semialdehyde. Reaction R09280 (Ssol_2908), as in step 10 of reaction sequence 1.
9) Succinate semialdehyde <=> 4-Hydroxybutanoic acid. Reaction R09281 (Ssol_1454), as in step 11 of reaction sequence 1.
10) 4-Hydroxybutanoic acid => 4-Hydroxybutyryl-CoA. Reaction R09279 (Ssol_2425), as in step 12 of reaction sequence 1.
11) 4-Hydroxybutyryl-CoA <=> Crotonoyl-CoA. Reaction R10782 (Ssol_0312, Ssol_0550), as in step 13 of reaction sequence 1.
12) Crotonoyl-CoA <=> (S)-3-Hydroxybutanoyl-CoA. Reaction R03026 (Ssol_0321, Ssol_0673), as in step 14 of reaction sequence 1.
13) (S)-3-Hydroxybutanoyl-CoA <=> Acetoacetyl-CoA. Reaction R01975 (Ssol_0321, Ssol_0673), as in step 15 of reaction sequence 1.
14) Acetoacetyl-CoA <=> Acetyl-CoA. Reaction R00238 (Ssol_0188, Ssol_0435, Ssol_0510, Ssol_0675, Ssol_1608, Ssol_2781, Ssol_2782), as in step 16 of reaction sequence 1.

Reaction sequence 9 (genes listed for only part of it)
1) alpha-D-Glucose => alpha-D-Glucose 6-phosphate. Reaction R01786 or R02189 or R09085. No gene is listed for this step.
2) alpha-D-Glucose 6-phosphate <=> D-Fructose 6-phosphate (R13199, EC 5.3.1.9). Catalysed by glucose/mannose-6-phosphate isomerase: Ssol_0098.
3) D-Fructose 6-phosphate => D-Fructose 1,6-bisphosphate. Reaction R00756 or R05805. No gene is listed for this step.
4) D-Fructose 1,6-bisphosphate <=> Glycerone phosphate + D-Glyceraldehyde 3-phosphate (R01068, EC 4.1.2.13). Catalysed by fructose 1,6-bisphosphate aldolase/phosphatase: Ssol_1263; fructose-bisphosphate aldolase, class I: Ssol_0962.
5) Glycerone phosphate <=> D-Glyceraldehyde 3-phosphate. Reaction R01015 (Ssol_0401), as in step 1 of reaction sequence 3.
6) D-Glyceraldehyde 3-phosphate <=> 3-Phospho-D-glyceroyl phosphate. Reaction R01061 (Ssol_1613), as in step 2 of reaction sequence 3. Alternatively: Reaction R01063 (Ssol_1613), as in step 2 of reaction sequence 3.
7) 3-Phospho-D-glyceroyl phosphate <=> 3-Phospho-D-glycerate. Reaction R01512 (Ssol_1614), as in step 3 of reaction sequence 3.
8) 3-Phospho-D-glycerate <=> 2-Phospho-D-glycerate. Reaction R01518 (Ssol_0055, Ssol_1394), as in step 4 of reaction sequence 3.
9) 2-Phospho-D-glycerate <=> Phosphoenolpyruvate. Reaction R00658 (Ssol_1894), as in step 5 of reaction sequence 3.
10) Phosphoenolpyruvate => Pyruvate. Reaction R00200 (Ssol_1961), as in step 6 of reaction sequence 3.

Reaction sequence 10 (genes listed for only part of it)
1) Glycine => L-Serine. 5,10-Methylenetetrahydrofolate + Glycine + H2O <=> Tetrahydrofolate + L-Serine (R00945, EC 2.1.2.1). Catalysed by glycine hydroxymethyltransferase: Ssol_1611.
2) L-Serine => Hydroxypyruvate. Reaction R00588. No gene is listed for this step.
3) Hydroxypyruvate => D-Glycerate. Reaction R01388. No gene is listed for this step.
4) D-Glycerate => 2-Phospho-D-glycerate. D-Glycerate + ATP <=> 2-Phospho-D-glycerate + ADP (R08572, EC 2.7.1.165). Catalysed by glycerate 2-kinase: Ssol_1724.
5) 2-Phospho-D-glycerate <=> Phosphoenolpyruvate. Reaction R00658 (Ssol_1894), as in step 5 of reaction sequence 3.
6) Phosphoenolpyruvate => Oxaloacetate. Reaction R00345 (Ssol_0074), as in step 3 of reaction sequence 8.
7) Oxaloacetate <=> (S)-Malate. Reaction R00342 (Ssol_0394), as in step 10 of reaction sequence 2.
8) (S)-Malate => L-Malyl-CoA. Reaction R01256. No gene is listed for this step.
9) L-Malyl-CoA <=> Glyoxylate. Reaction R00473. No gene is listed for this step.
10) Glyoxylate => Glycine. Reaction R00588. No gene is listed for this step.

Reaction sequence 11 (genes listed for only part of it)
1) Oxaloacetate + Propanoyl-CoA <=> 2-Methylcitrate. Reaction R00931. No gene is listed for this step.
2) 2-Methylcitrate => 2-Methyl-trans-aconitate. Reaction R11263. No gene is listed for this step.
3) 2-Methyl-trans-aconitate => (Z)-But-2-ene-1,2,3-tricarboxylate. Reaction R11264. No gene is listed for this step.
- Alternative to steps 2-3: 2-Methylcitrate => (Z)-But-2-ene-1,2,3-tricarboxylate. 2-Methylcitrate <=> (Z)-But-2-ene-1,2,3-tricarboxylate + H2O (R04424, EC 4.2.1.79). Catalysed by 2-methylcitrate dehydratase: Ssol_0395.
4) (Z)-But-2-ene-1,2,3-tricarboxylate <=> (2S,3R)-3-Hydroxybutane-1,2,3-tricarboxylate. (2S,3R)-3-Hydroxybutane-1,2,3-tricarboxylate <=> (Z)-But-2-ene-1,2,3-tricarboxylate + H2O (R04425, EC 4.2.1.99). Catalysed by aconitate hydratase A / 2-methylisocitrate dehydratase: Ssol_2068.
5) (2S,3R)-3-Hydroxybutane-1,2,3-tricarboxylate <=> Succinate. (2S,3R)-3-Hydroxybutane-1,2,3-tricarboxylate <=> Pyruvate + Succinate (R00409, EC 4.1.3.30). Catalysed by methylisocitrate lyase: Ssol_0396.
6) Succinate <=> Fumarate. Reaction R02164 (Ssol_0170, Ssol_0171, Ssol_0172, Ssol_0173), as in step 8 of reaction sequence 2.
7) Fumarate <=> (S)-Malate. Reaction R01082 (Ssol_2053), as in step 9 of reaction sequence 2.
8) (S)-Malate <=> Oxaloacetate. Reaction R00342 (Ssol_0394), as in step 10 of reaction sequence 2.

Reaction sequence 12 (genes listed for only part of it)
1) D-Fructose 6-phosphate + D-Glyceraldehyde 3-phosphate <=> D-Erythrose 4-phosphate + D-Xylulose 5-phosphate (R01067, EC 2.2.1.1). Catalysed by transketolase: Ssol_1276, Ssol_1277.
2) D-Erythrose 4-phosphate + D-Fructose 6-phosphate <=> Sedoheptulose 7-phosphate + D-Glyceraldehyde 3-phosphate. Reaction R08575. No gene is listed for this step.
3) Sedoheptulose 7-phosphate + D-Glyceraldehyde 3-phosphate <=> D-Ribose 5-phosphate + D-Xylulose 5-phosphate (R01641, EC 2.2.1.1). Catalysed by transketolase: Ssol_1276, Ssol_1277.
4) D-Xylulose 5-phosphate <=> D-Ribulose 5-phosphate. Reaction R01529. No gene is listed for this step.
5) D-Ribulose 5-phosphate <=> D-Ribose 5-phosphate. Reaction R01056 (Ssol_1958), as in step 3 of reaction sequence 7.

Further reactions
- (R)-3-Hydroxybutanoyl-CoA <=> Crotonoyl-CoA. (R)-3-Hydroxybutanoyl-CoA <=> Crotonoyl-CoA + H2O (R03027, EC 4.2.1.55). Catalysed by 3-hydroxybutyryl-CoA dehydratase: Ssol_2124.
- (2S)-Ethylmalonyl-CoA <=> (2R)-Ethylmalonyl-CoA (R09979, EC 5.1.99.1). Catalysed by methylmalonyl-CoA/ethylmalonyl-CoA epimerase: Ssol_0230.
- D-Fructose 1,6-bisphosphate => D-Fructose 6-phosphate. D-Fructose 1,6-bisphosphate + H2O <=> D-Fructose 6-phosphate + Orthophosphate (R00762, EC 3.1.3.11). Catalysed by fructose 1,6-bisphosphate aldolase/phosphatase: Ssol_1263.
- D-Erythrose 4-phosphate + Glycerone phosphate => Sedoheptulose 1,7-bisphosphate. Sedoheptulose 1,7-bisphosphate <=> Glycerone phosphate + D-Erythrose 4-phosphate (R01829, EC 4.1.2.13). Catalysed by fructose-bisphosphate aldolase, class I: Ssol_0962.
- (S)-Malate <=> Pyruvate. (S)-Malate + NAD+ <=> Pyruvate + CO2 + NADH + H+ (R00214, EC 1.1.1.38). Catalysed by malate dehydrogenase (oxaloacetate-decarboxylating): Ssol_0671.
- Acetate => Acetyl-CoA. ATP + Acetate + CoA <=> AMP + Diphosphate + Acetyl-CoA (R00235, EC 6.2.1.1). Catalysed by acetyl-CoA synthetase: Ssol_0035, Ssol_0665, Ssol_2702, Ssol_2779, Ssol_2788.
- 3-Phospho-D-glycerate => 3-Phosphonooxypyruvate. 3-Phospho-D-glycerate + NAD+ <=> 3-Phosphonooxypyruvate + NADH + H+ (R01513, EC 1.1.1.95). Catalysed by D-3-phosphoglycerate dehydrogenase / 2-oxoglutarate reductase: Ssol_1886.
- D-Ribose 5-phosphate <=> 5-Phospho-alpha-D-ribose 1-diphosphate. ATP + D-Ribose 5-phosphate <=> AMP + 5-Phospho-alpha-D-ribose 1-diphosphate (R01049, EC 2.7.6.1). Catalysed by ribose-phosphate pyrophosphokinase: Ssol_2016.
- 2-Oxoglutarate <=> L-Glutamate. L-Glutamate + NADP+ + H2O <=> 2-Oxoglutarate + Ammonia + NADPH + H+ (R00248, EC 1.4.1.3). Catalysed by glutamate dehydrogenase (NAD(P)+): Ssol_2298, Ssol_2705, Ssol_2737.
- Pyruvate => Acetyl-CoA. Pyruvate + CoA + NAD+ <=> Acetyl-CoA + CO2 + NADH + H+ (R00209, EC 1.2.1.104). Catalysed by dihydrolipoyl dehydrogenase: Ssol_0370, Ssol_2095, Ssol_2362, Ssol_2394; pyruvate dehydrogenase E2 component (dihydrolipoyllysine-residue acetyltransferase): Ssol_2366.
- (S)-3-Hydroxybutanoyl-CoA <=> Acetoacetyl-CoA. (S)-3-Hydroxybutanoyl-CoA + NADP+ <=> Acetoacetyl-CoA + NADPH + H+ (R01976, EC 1.1.1.157). Catalysed by 3-hydroxybutyryl-CoA dehydrogenase: Ssol_0788.
- 2-Oxoglutarate => Succinyl-CoA. 2-Oxoglutarate + CoA + NAD+ <=> Succinyl-CoA + CO2 + NADH + H+ (R08549, EC 1.2.1.105). Catalysed by dihydrolipoyl dehydrogenase: Ssol_0370, Ssol_2095, Ssol_2362, Ssol_2394.
- alpha-D-Glucose 6-phosphate <=> beta-D-Fructose 6-phosphate (R02740, EC 5.3.1.9). Catalysed by glucose/mannose-6-phosphate isomerase: Ssol_0098.
- L-Serine => Ammonia + Pyruvate. L-Serine <=> Pyruvate + Ammonia (R00220, EC 4.3.1.19). Catalysed by threonine dehydratase: Ssol_1224.
- Formate => CO2. Formate + NAD+ <=> H+ + CO2 + NADH (R00519, EC 1.17.1.9). Catalysed by formate dehydrogenase major subunit: Ssol_0641, Ssol_1999.
- Links beta-D-Glucose and D-Glucono-1,5-lactone. beta-D-Glucose + NAD+ <=> D-Glucono-1,5-lactone + NADH + H+ (R01520, EC 1.1.1.47). Catalysed by glucose 1-dehydrogenase: Ssol_0474.
- Links beta-D-Glucose and D-Glucono-1,5-lactone. beta-D-Glucose + NADP+ <=> D-Glucono-1,5-lactone + NADPH + H+ (R01521, EC 1.1.1.47). Catalysed by glucose 1-dehydrogenase: Ssol_0474.
- D-Glucose + NADP+ <=> D-Glucono-1,5-lactone + NADPH + H+ (R07147, EC 1.1.1.359). Catalysed by aldose 1-dehydrogenase [NAD(P)+]: Ssol_0792, Ssol_0941.

This pathway is Carbon metabolism - Saccharolobus solfataricus 98/2.
KEGG pathway sol01200
Class: Pathway map

Modules complete in this genome
- Non-phosphorylative Entner-Doudoroff pathway, gluconate/galactonate => glycerate (M00309)
- Citrate cycle, first carbon oxidation, oxaloacetate => 2-oxoglutarate (M00010)
- Citrate cycle, second carbon oxidation, 2-oxoglutarate => oxaloacetate (M00011)
- Glycolysis, core module involving three-carbon compounds (M00002)
- PRPP biosynthesis, ribose-5P => PRPP (M00005)
- Hydroxypropionate-hydroxybutylate cycle (M00375)
- Citrate cycle (TCA cycle, Krebs cycle) (M00009)
- Propanoyl-CoA metabolism, propanoyl-CoA => succinyl-CoA (M00741)
- Glycine cleavage system (M00621)
- Semi-phosphorylative Entner-Doudoroff pathway, gluconate/galactonate => glycerate-3P (M00633)
- Pentose phosphate pathway, archaea, fructose-6P => ribose-5P (M00580)
- CAM (Crassulacean acid metabolism), dark (M00168)
- Pyruvate oxidation, pyruvate => acetyl-CoA (M00307)
